superpathway of acetate utilization and formation in an organism or community that the file does not name
Subsystem of Generated from BioCyc Pathway/Genome Database (djinnome/ecol316435-wgscyc), a genome-scale metabolic model of an organism or community that the file does not name. It holds 3 reactions.
The model file names no subsystems; reactions are grouped by the subsystem or pathway that their identifiers have in BiGG, VMH, KEGG or MetaCyc, so a group may be only a fragment of its pathway.

1. ATP:acetate phosphotransferase
   ADP: C10H12N5O10P2 + acetylphosphate: C2H3O5P -> ATP: C10H12N5O13P3 + acetate: C2H3O2  (CCO-CYTOSOL)

2. Acetate:CoA ligase (AMP-forming)
   coenzyme A: C21H32N7O16P3S + acetate: C2H3O2 + ATP: C10H12N5O13P3 -> acetyl-CoA: C23H34N7O17P3S + diphosphate: HO7P2 + AMP: C10H12N5O7P  (CCO-CYTOSOL)

3. Acetyl-CoA:orthophosphate acetyltransferase
   phosphate: HO4P + acetyl-CoA: C23H34N7O17P3S -> acetylphosphate: C2H3O5P + coenzyme A: C21H32N7O16P3S  (CCO-CYTOSOL)